CoA synthesis in Ruminococcus bicirculans 80/3
Subsystem of AGORA 1.03 Ruminococcus bicirculans 80/3, a genome-scale metabolic model of Ruminococcus bicirculans 80/3. It holds 8 reactions and 6 genes.

1. acyl-carrier protein synthase (ACPS1), EC 2.7.8.7
   apoprotein + CoA → acyl carrier protein + H+ + adenosine 3,5-bismonophosphate(4-)  (cytosol)
   Genes: 1160721.6.peg.2278

2. 2 dehydropantoate 2 reductase (DPRr)
   2-Dehydropantoate + H+ + NADPH ⇌ NADP+ + (R)-Pantoate  (cytosol)
   Genes: 1160721.6.peg.2429

3. Pantothenate Kinase (PNTK), EC 2.7.1.33
   ATP + (R)-Pantothenate → D-4-Phosphopantothenate + ADP + H+  (cytosol)
   Genes: 1160721.6.peg.1396

4. Phosphopantothenate-Cysteine Ligase (PPNCL3), EC 6.3.2, 6.3.2.5
   D-4-Phosphopantothenate + ATP + L-cysteine → N-((R)-4-Phosphopantothenoyl)-L-cysteine + AMP + H+ + Diphosphate  (cytosol)
   Genes: 1160721.6.peg.2323

5. Phosphopantothenoylcysteine Decarboxylase (PPCDC), EC 4.1.1.36
   N-((R)-4-Phosphopantothenoyl)-L-cysteine + H+ → CO2 + Pantetheine 4-phosphate  (cytosol)
   Genes: 1160721.6.peg.2323 and 1160721.6.peg.2323

6. Phosphopantetheine Adenylyltransferase (Ec 2.7.7.3) (PTPAT)
   ATP + H+ + Pantetheine 4-phosphate → Dephospho-CoA + Diphosphate  (cytosol)
   Genes: 1160721.6.peg.434

7. Dephospho Coenzyme A Kinase (DPCOAK), EC 2.7.1.24
   ATP + Dephospho-CoA → ADP + CoA + H+  (cytosol)
   Genes: 1160721.6.peg.983

8. (R)-4-Phosphopantothenate:L-Cysteine Ligase Ec:6.3.2.5 (r0671)
   D-4-Phosphopantothenate + CTP + L-cysteine → N-((R)-4-Phosphopantothenoyl)-L-cysteine + CMP + H+ + Diphosphate  (cytosol)
   Genes: 1160721.6.peg.2323